Zeatin biosynthesis in Borrelia burgdorferi (strain N40)
Subsystem of Path2Models BMID000000142392, a genome-scale metabolic model of Borrelia burgdorferi (strain N40). It holds 1 reaction and 1 gene.
The model assigns no subsystems; reactions are grouped by the KEGG pathway of their KEGG reaction, so a group may be only a fragment of its pathway. Arrows are two-way because the pipeline did not curate directions.

1. delta2-isopentenyl-diphosphate:tRNA isopentenyltransferase, EC 2.5.1.75, 2.5.1.8
   Dimethylallyl diphosphate + polynucleotide ⇌ diphosphate(3-) + tRNA containing 6-isopentenyladenosine  (intracellular)
   Genes: BbuN40_0821